iY75_1357 (pascalaldo/bigg_models_data): Cofactor and Prosthetic Group Biosynthesis (part 2 of 2)
Organism: an organism or community that the file does not name
228 reactions and 180 genes.

111. protoporphyrinogen oxidase (anaerobic) (PPPGO3), EC 1.3.3.4
   3 Fumarate + Protoporphyrinogen IX -> Protoporphyrin + 3 Succinate  (cytosol)
   Genes: Y75_p3330

112. Oxygen Independent coproporphyrinogen-III oxidase (CPPPGO2), EC 1.3.98.3, 1.3.99.22
   Coproporphyrinogen III + 2 S-Adenosyl-L-methionine -> 2 L-Methionine + 2 CO2 + Protoporphyrinogen IX + 2 5'-Deoxyadenosine  (cytosol)
   Genes: Y75_p3319

113. O-Phospho-4-hydroxy-L-threonine:2-oxoglutarate aminotransferase (OHPBAT), EC 2.6.1.52
   2-Oxo-3-hydroxy-4-phosphobutanoate + L-Glutamate <-> 2-Oxoglutarate + O-Phospho-4-hydroxy-L-threonine  (cytosol)
   Genes: Y75_p0879

114. 2-succinyl-5-enolpyruvyl-6-hydroxy-3-cyclohexene-1-carboxylate synthase (SEPHCHCS), EC 2.2.1.9
   2-Oxoglutarate + Isochorismate + H+ -> CO2 + 2-succinyl-5-enolpyruvyl-6-hydroxy-3-cyclohexene-1-carboxylate  (cytosol)
   Genes: Y75_p2228

115. 2-succinyl-6-hydroxy-2,4-cyclohexadiene 1-carboxylate synthase (SHCHCS3), EC 4.2.99.20
   2-succinyl-5-enolpyruvyl-6-hydroxy-3-cyclohexene-1-carboxylate -> 2-Succinyl-6-hydroxy-2,4-cyclohexadiene-1-carboxylate + Pyruvate  (cytosol)
   Genes: Y75_p2227

116. O-succinylbenzoate-CoA synthase (SUCBZS), EC 4.2.1.113
   2-Succinyl-6-hydroxy-2,4-cyclohexadiene-1-carboxylate -> H2O + o-Succinylbenzoate  (cytosol)
   Genes: Y75_p2225

117. o-succinylbenzoate-CoA ligase (SUCBZL), EC 6.2.1.26
   o-Succinylbenzoate + ATP + Coenzyme A -> AMP + O-Succinylbenzoyl-CoA + Diphosphate  (cytosol)
   Genes: Y75_p2224

118. 1,4-dihydroxy-2-napthoyl-CoA synthase (DHNCOAS)
   O-Succinylbenzoyl-CoA + H+ -> 1,4-dihydroxy-2-napthoyl-CoA + H2O  (cytosol)
   Genes: Y75_p2226

119. 1,4-dihydroxy-2-napthoyl-CoA thioesterase (DHNCOAT)
   1,4-dihydroxy-2-napthoyl-CoA + H2O -> Coenzyme A + 1,4-Dihydroxy-2-naphthoate + H+  (cytosol)
   Genes: Y75_p0716

120. naphthoate synthase (NPHS), EC 4.1.3.36
   O-Succinylbenzoyl-CoA -> Coenzyme A + 1,4-Dihydroxy-2-naphthoate  (cytosol)
   Genes: Y75_p2226

121. 4-Hydroxy-L-threonine synthase (4HTHRS), EC 4.2.3, 4.2.3.1
   H2O + O-Phospho-4-hydroxy-L-threonine -> 4-Hydroxy-L-threonine + Phosphate  (cytosol)
   Genes: Y75_p0004

122. 4-Hydroxy-L-threonine kinase (4HTHRK), EC 2.7.1
   4-Hydroxy-L-threonine + ATP -> O-Phospho-4-hydroxy-L-threonine + ADP + H+  (cytosol)
   Genes: Y75_p0003

123. 4-amino-2-methyl-5-phosphomethylpyrimidine synthetase (AMPMS2)
   5-amino-1-(5-phospho-D-ribosyl)imidazole + Nicotinamide adenine dinucleotide + H2O -> 4-Amino-2-methyl-5-phosphomethylpyrimidine + 2 Formate + Nicotinamide adenine dinucleotide - reduced + 3 H+  (cytosol)
   Genes: Y75_p3202

124. phosphomethylpyrimidine kinase (PMPK), EC 2.7.4.7
   ATP + 4-Amino-2-methyl-5-phosphomethylpyrimidine -> ADP + 2-Methyl-4-amino-5-hydroxymethylpyrimidine diphosphate  (cytosol)
   Genes: Y75_p2065

125. 2-Methyl-4-amino-5-hydroxymethylpyrimidine diphosphatase (2MAHMP)
   2-Methyl-4-amino-5-hydroxymethylpyrimidine diphosphate + H2O -> 4-Amino-2-methyl-5-phosphomethylpyrimidine + Phosphate + H+  (cytosol)
   Genes: Y75_p0434 or Y75_p1104

126. aspartate 1-decarboxylase (ASP1DC), EC 4.1.1.11, 4.1.1.15
   H+ + L-Aspartate -> CO2 + beta-Alanine  (cytosol)
   Genes: Y75_p0128

127. pantothenate synthase (PANTS), EC 6.3.2.1
   (R)-Pantoate + beta-Alanine + ATP -> AMP + Diphosphate + (R)-Pantothenate + H+  (cytosol)
   Genes: Y75_p0130

128. pantothenate kinase (PNTK), EC 2.7.1.33
   ATP + (R)-Pantothenate -> D-4'-Phosphopantothenate + ADP + H+  (cytosol)
   Genes: Y75_p3218

129. phosphopantothenate-cysteine ligase (PPNCL2), EC 6.3.2.5
   CTP + D-4'-Phosphopantothenate + L-Cysteine -> CMP + N-((R)-4-Phosphopantothenoyl)-L-cysteine + Diphosphate + H+  (cytosol)
   Genes: Y75_p3535

130. phosphopantothenoylcysteine decarboxylase (PPCDC), EC 4.1.1.36
   N-((R)-4-Phosphopantothenoyl)-L-cysteine + H+ -> CO2 + Pantetheine 4'-phosphate  (cytosol)
   Genes: Y75_p3535

131. pantetheine-phosphate adenylyltransferase (PTPATi), EC 2.7.7.3
   ATP + Pantetheine 4'-phosphate + H+ -> Dephospho-CoA + Diphosphate  (cytosol)
   Genes: Y75_p3540

132. dephospho-CoA kinase (DPCOAK), EC 2.7.1.24
   Dephospho-CoA + ATP -> Coenzyme A + ADP + H+  (cytosol)
   Genes: Y75_p0101

133. triphosphoribosyl-dephospho-CoA synthase (TPRDCOAS), EC 2.4.2.52
   Dephospho-CoA + ATP -> 2'-(5''-triphosphoribosyl)-3'-dephospho-CoA + Adenine  (cytosol)
   Genes: Y75_p0602

134. L-aspartate oxidase (ASPO3)
   L-Aspartate + Ubiquinone-8 -> Iminoaspartate + Ubiquinol-8 + H+  (cytosol)
   Genes: Y75_p2527

135. quinolinate synthase (QULNS), EC 2.5.1.72
   Dihydroxyacetone phosphate + Iminoaspartate -> Quinolinate + Phosphate + 2 H2O  (cytosol)
   Genes: Y75_p0723

136. nicotinate-nucleotide diphosphorylase (carboxylating) (NNDPR), EC 2.4.2.19
   5-Phospho-alpha-D-ribose 1-diphosphate + Quinolinate + 2 H+ -> CO2 + Nicotinate D-ribonucleotide + Diphosphate  (cytosol)
   Genes: Y75_p0106

137. Nicotinate-nucleotide dimethylbenzimidazole phosphoribosyltransferase (NNDMBRT), EC 2.4.2.21
   Nicotinate D-ribonucleotide + 5,6-Dimethylbenzimidazole -> H+ + Nicotinate + N1-(5-Phospho-alpha-D-ribosyl)-5,6-dimethylbenzimidazole  (cytosol)
   Genes: Y75_p1952

138. alpha-ribazole 5-phosphate phosphatase (RZ5PP), EC 3.1.3.73
   H2O + N1-(5-Phospho-alpha-D-ribosyl)-5,6-dimethylbenzimidazole -> Phosphate + N1-(alpha-D-ribosyl)-5,6-dimethylbenzimidazole  (cytosol)
   Genes: Y75_p0628

139. Adenosylcobalamin 5'-phosphate synthase (ADOCBLS), EC 2.7.8.26
   Adenosine-GDP-cobinamide + N1-(alpha-D-ribosyl)-5,6-dimethylbenzimidazole -> GMP + Adenosylcobalamin + H+  (cytosol)
   Genes: Y75_p1953

140. cob(I)alamin adenosyltransferase (CBLAT), EC 2.5.1.17
   ATP + H+ + Cob(I)alamin <-> Adenosylcobalamin + Inorganic triphosphate  (cytosol)
   Genes: Y75_p1244

141. Cobinamide adenyltransferase (CBIAT), EC 2.5.1.17
   ATP + H+ + Cobinamide <-> Adenosyl cobinamide + Inorganic triphosphate  (cytosol)
   Genes: Y75_p1244

142. Adenosyl cobinamide kinase (ADOCBIK), EC 2.7.1.156
   ATP + Adenosyl cobinamide -> Adenosyl cobinamide phosphate + ADP + H+  (cytosol)
   Genes: Y75_p1954

143. Adenosyl cobinamide phosphate guanyltransferase (ACBIPGT), EC 2.7.7.62
   Adenosyl cobinamide phosphate + GTP + H+ -> Adenosine-GDP-cobinamide + Diphosphate  (cytosol)
   Genes: Y75_p1954

144. Adenosylcobalamin phosphate synthase (ADOCBLPS)
   Adenosine-GDP-cobinamide + N1-(5-Phospho-alpha-D-ribosyl)-5,6-dimethylbenzimidazole -> Adenosylcobalamin-phosphate + GMP + H+  (cytosol)
   Genes: Y75_p1953

145. Adenosylcobalamin phosphate phosphatase (ADOCBLPP)
   Adenosylcobalamin-phosphate [cytosol] + H2O [periplasm] -> Adenosylcobalamin [cytosol] + Phosphate [periplasm]
   Genes: Y75_p0628

146. nicotinic acid mononucleotide pyrophosphorylase (NAMNPP), EC 6.3.4.21
   5-Phospho-alpha-D-ribose 1-diphosphate + ATP + Nicotinate + H2O -> ADP + Nicotinate D-ribonucleotide + Diphosphate + Phosphate  (cytosol)
   Genes: Y75_p0903

147. L-aspartate oxidase (ASPO4)
   Menaquinone 8 + L-Aspartate -> Iminoaspartate + Menaquinol 8 + H+  (cytosol)
   Genes: Y75_p2527

148. L-aspartate oxidase (ASPO5), EC 1.5.99
   L-Aspartate + Fumarate -> Iminoaspartate + Succinate + H+  (cytosol)
   Genes: Y75_p2527

149. L-aspartate oxidase (ASPO6), EC 1.4.3.16
   L-Aspartate + O2 -> Iminoaspartate + H+ + Hydrogen peroxide  (cytosol)
   Genes: Y75_p2527

150. Chorismate pyruvate lyase (CHRPL), EC 4.1.3.40
   chorismate -> Pyruvate + 4-Hydroxybenzoate  (cytosol)
   Genes: Y75_p3926

151. cyclic pyranopterin monophosphate synthase (CPMPS), EC 4.1.99.18
   H2O + GTP -> Diphosphate + cyclic pyranopterin monophosphate  (cytosol)
   Genes: Y75_p0754 and Y75_p0756

152. 3,4-Dihydroxy-2-butanone-4-phosphate synthase (DB4PS), EC 4.1.99.12
   D-Ribulose 5-phosphate -> 3,4-dihydroxy-2-butanone 4-phosphate + Formate + H+  (cytosol)
   Genes: Y75_p2967

153. riboflavin synthase (RBFSa), EC 2.5.1.78, 2.5.1.9
   3,4-dihydroxy-2-butanone 4-phosphate + 4-(1-D-Ribitylamino)-5-aminouracil -> 6,7-Dimethyl-8-(1-D-ribityl)lumazine + Phosphate + 2 H2O  (cytosol)
   Genes: Y75_p1639

154. riboflavin synthase (RBFSb), EC 2.5.1.9
   2 6,7-Dimethyl-8-(1-D-ribityl)lumazine -> Riboflavin + 4-(1-D-Ribitylamino)-5-aminouracil  (cytosol)
   Genes: Y75_p0403

155. flavin reductase (FLVR), EC 1.5.1.30, 1.5.1.41
   Riboflavin + Nicotinamide adenine dinucleotide phosphate - reduced + H+ -> Nicotinamide adenine dinucleotide phosphate + Reduced riboflavin  (cytosol)
   Genes: Y75_p3336 or (Y75_p2701 and Y75_p2702)

156. flavin reductase (NAD) (FLVRx), EC 1.5.1.36, 1.5.1.41
   Riboflavin + H+ + Nicotinamide adenine dinucleotide - reduced -> Nicotinamide adenine dinucleotide + Reduced riboflavin  (cytosol)
   Genes: Y75_p3336

157. riboflavin kinase (RBFK), EC 2.7.1.26
   ATP + Riboflavin -> FMN + H+ + ADP  (cytosol)
   Genes: Y75_p0025

158. FMN adenylyltransferase (FMNAT), EC 2.7.7.2
   FMN + ATP + H+ -> Flavin adenine dinucleotide oxidized + Diphosphate  (cytosol)
   Genes: Y75_p0025

159. FMN reductase (FMNRx), EC 1.5.1.-, 1.5.1.36, 1.5.1.39
   FMN + Nicotinamide adenine dinucleotide - reduced + H+ -> Reduced FMN + Nicotinamide adenine dinucleotide  (cytosol)
   Genes: Y75_p0909 or Y75_p3336

160. FMN reductase (FMNRx2), EC 1.5.1.-, 1.5.1.38, 1.5.1.39
   Nicotinamide adenine dinucleotide phosphate - reduced + FMN + H+ -> Reduced FMN + Nicotinamide adenine dinucleotide phosphate  (cytosol)
   Genes: Y75_p3336 or Y75_p0909 or (Y75_p2701 and Y75_p2702)

161. 2,3-dihydroxybenzoylserine hydrolase (DHBSH)
   2,3-dihydroxybenzoylserine + H2O -> 2,3-Dihydroxybenzoate + L-Serine  (cytosol)

162. 2,3-dihydro-2,3-dihydroxybenzoate dehydrogenase (DHBD), EC 1.3.1.28
   2,3-Dihydro-2,3-dihydroxybenzoate + Nicotinamide adenine dinucleotide <-> Nicotinamide adenine dinucleotide - reduced + 2,3-Dihydroxybenzoate + H+  (cytosol)
   Genes: Y75_p0585

163. 2,3-dihydroxybenzoate adenylate synthase (DHBS), EC 2.7.7.58
   ATP + 2,3-Dihydroxybenzoate + H+ -> (2,3-Dihydroxybenzoyl)adenylate + Diphosphate  (cytosol)
   Genes: Y75_p0583

164. enterochelin synthase (ENTCS)
   3 (2,3-Dihydroxybenzoyl)adenylate + 3 L-seryl-AMP -> Enterochelin + 6 AMP + 9 H+  (cytosol)
   Genes: Y75_p0571

165. (L-seryl)adenylate synthase (SERASr)
   ATP + L-Serine + H+ <-> Diphosphate + L-seryl-AMP  (cytosol)
   Genes: Y75_p0575

166. 1-Deoxy-D-xylulose kinase (DXYLK), EC 2.7.1
   1-deoxy-D-xylulose + ATP -> 1-deoxy-D-xylulose 5-phosphate + ADP + H+  (cytosol)
   Genes: Y75_p3611

167. Erythrose 4-phosphate dehydrogenase (E4PD), EC 1.2.1.72
   D-Erythrose 4-phosphate + Nicotinamide adenine dinucleotide + H2O <-> 4-Phospho-D-erythronate + 2 H+ + Nicotinamide adenine dinucleotide - reduced  (cytosol)
   Genes: Y75_p2858 or Y75_p1754

168. Erythronate 4-phosphate (4per) dehydrogenase (PERD), EC 1.1.1.290
   Nicotinamide adenine dinucleotide + 4-Phospho-D-erythronate <-> Nicotinamide adenine dinucleotide - reduced + 2-Oxo-3-hydroxy-4-phosphobutanoate + H+  (cytosol)
   Genes: Y75_p2286

169. FAD reductase (FADRx), EC 1.5.1.36, 1.5.1.37, 1.5.1.45
   Nicotinamide adenine dinucleotide - reduced + Flavin adenine dinucleotide oxidized + H+ -> Flavin adenine dinucleotide reduced + Nicotinamide adenine dinucleotide  (cytosol)
   Genes: Y75_p3336

170. FAD reductase (FADRx2), EC 1.5.1.30, 1.5.1.45
   Flavin adenine dinucleotide oxidized + Nicotinamide adenine dinucleotide phosphate - reduced + H+ -> Nicotinamide adenine dinucleotide phosphate + Flavin adenine dinucleotide reduced  (cytosol)
   Genes: Y75_p2701 and Y75_p2702

171. GDP diphosphokinase (GDPDPK), EC 2.7.6.5
   ATP + GDP -> AMP + Guanosine 3',5'-bis(diphosphate) + H+  (cytosol)
   Genes: Y75_p2721 or Y75_p3524

172. guanosine-3',5'-bis(diphosphate) 3'-diphosphatase (PPGPPDP), EC 3.1.7.2
   Guanosine 3',5'-bis(diphosphate) + H2O -> GDP + Diphosphate  (cytosol)
   Genes: Y75_p3524

173. glutathione hydralase (periplasmic) (GTHRDHpp), EC 3.4.19, 3.4.19.13
   Reduced glutathione + H2O -> Cys-Gly + L-Glutamate  (periplasm)
   Genes: Y75_p3731

174. GTP cyclohydrolase I (GTPCI), EC 3.5.4.16
   GTP + H2O -> Formate + 2-Amino-4-hydroxy-6-(erythro-1,2,3-trihydroxypropyl)dihydropteridine triphosphate + H+  (cytosol)
   Genes: Y75_p2115

175. 6-carboxy-5,6,7,8-tetrahydropterin synthase (CPH4S), EC 4.1.2.50
   2-Amino-4-hydroxy-6-(erythro-1,2,3-trihydroxypropyl)dihydropteridine triphosphate + H2O -> Inorganic triphosphate + 6-carboxy-5,6,7,8-tetrahydropterin + H+ + Acetaldehyde  (cytosol)
   Genes: Y75_p2703

176. 7-deaza-7-carboxyguanine synthase (CDGS), EC 4.3.99.3
   6-carboxy-5,6,7,8-tetrahydropterin + H+ -> Ammonium + 7-deaza-7-carboxyguanine  (cytosol)

177. 7-cyano-7-carbaguanine synthase (CCGS), EC 6.3.4.20
   Ammonium + ATP + 7-deaza-7-carboxyguanine -> 7-cyano-7-carbaguanine + Phosphate + ADP + H2O + H+  (cytosol)
   Genes: Y75_p0432

178. 7-cyano-7-deazaguanine reductase (CDGR), EC 1.7.1.13
   7-cyano-7-carbaguanine + 3 H+ + 2 Nicotinamide adenine dinucleotide phosphate - reduced -> 2 Nicotinamide adenine dinucleotide phosphate + 7-aminomethyl-7-deazaguanine  (cytosol)
   Genes: Y75_p2731

179. dihydroneopterin triphosphate 2'-epimerase (DHPTPE), EC 5.1.99.
   2-Amino-4-hydroxy-6-(erythro-1,2,3-trihydroxypropyl)dihydropteridine triphosphate <-> dihydromonapterin-triphosphate  (cytosol)
   Genes: Y75_p2269

180. Dihydroneopterin triphosphate pyrophosphatase (DNTPPA), EC 3.6.1.67
   2-Amino-4-hydroxy-6-(erythro-1,2,3-trihydroxypropyl)dihydropteridine triphosphate + H2O -> Dihydroneopterin monophosphate + Diphosphate + H+  (cytosol)
   Genes: Y75_p0098 or Y75_p1841

181. Dihydroneopterin monophosphate dephosphorylase (DNMPPA), EC 3.6.1, 3.6.1.-
   Dihydroneopterin monophosphate + H2O -> Dihydroneopterin + Phosphate  (cytosol)

182. dihydroneopterin aldolase reversible (DHNPA2r), EC 4.1.2.25
   Dihydroneopterin <-> 6-hydroxymethyl dihydropterin + Glycolaldehyde  (cytosol)
   Genes: Y75_p2984

183. 6-hydroxymethyl-dihydropterin pyrophosphokinase (HPPK2), EC 2.7.6.3
   6-hydroxymethyl dihydropterin + ATP -> AMP + 6-hydroxymethyl-dihydropterin pyrophosphate + H+  (cytosol)
   Genes: Y75_p0139

184. Dihydroneopterin epimerase (DHNPTE)
   Dihydroneopterin <-> Dihydromonapterin  (cytosol)
   Genes: Y75_p2984

185. Dihydromonapterin reductase (DHMPTR)
   Nicotinamide adenine dinucleotide phosphate - reduced + H+ + Dihydromonapterin -> Nicotinamide adenine dinucleotide phosphate + Tetrahydromonapterin  (cytosol)
   Genes: Y75_p1582

186. GTP cyclohydrolase II (25drapp) (GTPCII2), EC 3.5.4.25
   GTP + 3 H2O -> 2,5-Diamino-6-(ribosylamino)-4-(3H)-pyrimidinone 5'-phosphate + Formate + Diphosphate + 2 H+  (cytosol)
   Genes: Y75_p1252

187. diaminohydroxyphosphoribosylaminopryrimidine deaminase (25drapp) (DHPPDA2), EC 3.5.4.26
   2,5-Diamino-6-(ribosylamino)-4-(3H)-pyrimidinone 5'-phosphate + H2O + H+ -> Ammonium + 5-Amino-6-(5'-phosphoribosylamino)uracil  (cytosol)
   Genes: Y75_p0402

188. 5-amino-6-(5-phosphoribosylamino)uracil reductase (APRAUR), EC 1.1.1.193
   Nicotinamide adenine dinucleotide phosphate - reduced + 5-Amino-6-(5'-phosphoribosylamino)uracil + H+ -> Nicotinamide adenine dinucleotide phosphate + 5-Amino-6-(5'-phosphoribitylamino)uracil  (cytosol)
   Genes: Y75_p0402

189. pyrimidine phosphatase (PMDPHT), EC 3.1.3.-, 3.1.3.104
   H2O + 5-Amino-6-(5'-phosphoribitylamino)uracil -> Phosphate + 4-(1-D-Ribitylamino)-5-aminouracil  (cytosol)

190. GTP diphosphokinase (GTPDPK), EC 2.7.6.5
   ATP + GTP -> AMP + Guanosine 3'-diphosphate 5'-triphosphate + H+  (cytosol)
   Genes: Y75_p2721

191. guanosine 3'-diphosphate 5'-triphosphate 3'-diphosphatase (GDPTPDP), EC 3.1.7.2
   Guanosine 3'-diphosphate 5'-triphosphate + H2O -> Diphosphate + GTP  (cytosol)
   Genes: Y75_p3524

192. guanosine-5'-triphosphate,3'-diphosphate diphosphatase (GTPDPDP), EC 3.6.1.11, 3.6.1.40
   Guanosine 3'-diphosphate 5'-triphosphate + H2O -> Guanosine 3',5'-bis(diphosphate) + Phosphate + H+  (cytosol)
   Genes: Y75_p3396

193. hydroxyethylthiazole kinase (HETZK), EC 2.7.1.50
   4-Methyl-5-(2-hydroxyethyl)-thiazole + ATP -> ADP + 4-Methyl-5-(2-phosphoethyl)-thiazole + H+  (cytosol)
   Genes: Y75_p2066

194. hydroxymethylpyrimidine kinase (ATP) (HMPK1), EC 2.7.1.49
   ATP + 4-Amino-5-hydroxymethyl-2-methylpyrimidine -> 4-Amino-2-methyl-5-phosphomethylpyrimidine + ADP + H+  (cytosol)
   Genes: Y75_p2065 or Y75_p2379

195. isochorismate synthase (ICHORS), EC 5.4.4.2
   chorismate <-> Isochorismate  (cytosol)
   Genes: Y75_p2229

196. isochorismatase (ICHORT), EC 3.3.2.1
   Isochorismate + H2O -> 2,3-Dihydro-2,3-dihydroxybenzoate + Pyruvate  (cytosol)
   Genes: Y75_p0584

197. Isochorismate Synthase (ICHORSi)
   chorismate -> Isochorismate  (cytosol)
   Genes: Y75_p0582

198. Lipoate-ATP adenylate transferase (LIPATPT), EC 2.7.7.63, 6.3.1.20
   Lipoate + ATP -> Diphosphate + lipoyl-AMP  (cytosol)
   Genes: Y75_p4270

199. Lipoyl-adenylate protein ligase (LIPAMPL)
   lipoyl-AMP -> AMP + lipoate (protein bound)  (cytosol)
   Genes: Y75_p4270

200. Lipoyl(octanoyl) transferase (LIPOCT)
   Octanoyl-ACP (n-C8:0ACP) + H+ -> octanoate (protein bound) + acyl carrier protein  (cytosol)
   Genes: Y75_p0620

201. Malonyl-CoA methyltransferase (MALCOAMT)
   S-Adenosyl-L-methionine + Malonyl-CoA -> malonyl-CoA methyl ester + S-Adenosyl-L-homocysteine  (cytosol)
   Genes: Y75_p0750

202. 3-Oxo-glutaryl-[ACP] methyl ester synthase (OGMEACPS)
   H+ + malonyl-CoA methyl ester + Malonyl-[acyl-carrier protein] -> Coenzyme A + 3-Oxo-glutaryl-[acyl-carrier protein] methyl ester + CO2  (cytosol)
   Genes: Y75_p1061

203. 3-Oxo-glutaryl-[ACP] methyl ester reductase (OGMEACPR)
   3-Oxo-glutaryl-[acyl-carrier protein] methyl ester + Nicotinamide adenine dinucleotide phosphate - reduced + H+ -> 3-Hydroxyglutaryl-[acyl-carrier protein] methyl ester + Nicotinamide adenine dinucleotide phosphate  (cytosol)
   Genes: Y75_p1063

204. 3-Oxo-glutaryl-[ACP] methyl ester dehydratase (OGMEACPD), EC 4.2.1.59
   3-Hydroxyglutaryl-[acyl-carrier protein] methyl ester -> Enoylglutaryl-[acyl-carrier protein] methyl ester + H2O  (cytosol)
   Genes: Y75_p0176

205. Enoylglutaryl-[ACP] methyl ester reductase (EGMEACPR), EC 1.3.1.10
   Nicotinamide adenine dinucleotide phosphate - reduced + Enoylglutaryl-[acyl-carrier protein] methyl ester + H+ -> Nicotinamide adenine dinucleotide phosphate + Glutaryl-[acyl-carrier protein] methyl ester  (cytosol)
   Genes: Y75_p1263

206. 3-Oxo-pimeloyl-[ACP] methyl ester synthase (OPMEACPS)
   Glutaryl-[acyl-carrier protein] methyl ester + H+ + Malonyl-[acyl-carrier protein] -> 3-Oxo-pimeloyl-[acyl-carrier protein] methyl ester + CO2 + acyl carrier protein  (cytosol)
   Genes: Y75_p2289

207. 3-Oxo-pimeloyl-[ACP] methyl ester reductase (OPMEACPR)
   3-Oxo-pimeloyl-[acyl-carrier protein] methyl ester + Nicotinamide adenine dinucleotide phosphate - reduced + H+ -> Nicotinamide adenine dinucleotide phosphate + 3-Hydroxypimeloyl-[acyl-carrier protein] methyl ester  (cytosol)
   Genes: Y75_p1063

208. 3-Oxo-pimeloyl-[ACP] methyl ester dehydratase (OPMEACPD), EC 4.2.1.59
   3-Hydroxypimeloyl-[acyl-carrier protein] methyl ester -> H2O + Enoylpimeloyl-[acyl-carrier protein] methyl ester  (cytosol)
   Genes: Y75_p0176

209. Enoylpimeloyl-[ACP] methyl ester reductase (EPMEACPR), EC 1.3.1.10
   Nicotinamide adenine dinucleotide phosphate - reduced + Enoylpimeloyl-[acyl-carrier protein] methyl ester + H+ -> Nicotinamide adenine dinucleotide phosphate + Pimeloyl-[acyl-carrier protein] methyl ester  (cytosol)
   Genes: Y75_p1263

210. Pimeloyl-[ACP] methyl ester esterase (PMEACPE), EC 3.1.1.85
   Pimeloyl-[acyl-carrier protein] methyl ester + H2O -> Methanol + Pimeloyl-[acyl-carrier protein]  (cytosol)
   Genes: Y75_p3764

211. 3-methyl-2-oxobutanoate hydroxymethyltransferase (MOHMT), EC 2.1.2.11
   5,10-Methylenetetrahydrofolate + 3-Methyl-2-oxobutanoate + H2O -> 2-Dehydropantoate + 5,6,7,8-Tetrahydrofolate  (cytosol)
   Genes: Y75_p0131

212. 2-dehydropantoate 2-reductase (DPR), EC 1.1.1.169
   2-Dehydropantoate + Nicotinamide adenine dinucleotide phosphate - reduced + H+ -> Nicotinamide adenine dinucleotide phosphate + (R)-Pantoate  (cytosol)
   Genes: Y75_p0413 or Y75_p3401

213. NAD diphosphatase (NADDP), EC 3.6.1.22, 3.6.1.9
   Nicotinamide adenine dinucleotide + H2O -> AMP + NMN + 2 H+  (cytosol)
   Genes: Y75_p3200 or Y75_p2372

214. nicotinamide-nucleotide adenylyltransferase (NMNAT), EC 2.7.7.1, 2.7.7.18
   NMN + ATP + H+ -> Nicotinamide adenine dinucleotide + Diphosphate  (cytosol)
   Genes: Y75_p4274 or Y75_p0629

215. nicotinamide-nucleotide amidase (NMNDA), EC 3.5.1.42
   NMN + H2O -> Ammonium + Nicotinate D-ribonucleotide  (cytosol)

216. NMN nucleosidase (NMNN), EC 3.2.2.14
   NMN + H2O -> alpha-D-Ribose 5-phosphate + Nicotinamide + H+  (cytosol)

217. nicotinamidase (NNAM), EC 3.5.1.19
   Nicotinamide + H2O -> Ammonium + Nicotinate  (cytosol)
   Genes: Y75_p1743

218. NAD kinase (NADK), EC 2.7.1.23
   ATP + Nicotinamide adenine dinucleotide -> Nicotinamide adenine dinucleotide phosphate + ADP + H+  (cytosol)
   Genes: Y75_p2562

219. NAD nucleosidase (NADN), EC 3.2.2.5, 3.2.2.6, 3.5.1.-
   Nicotinamide adenine dinucleotide + H2O -> Nicotinamide + ADPribose + H+  (cytosol)

220. NADP phosphatase (NADPPPS), EC 3.1.3.-, 3.1.3.1, 3.1.3.2
   Nicotinamide adenine dinucleotide phosphate + H2O -> Nicotinamide adenine dinucleotide + Phosphate  (cytosol)

221. NAD synthase (nh3) (NADS1), EC 6.3.1.5, 6.3.5.1
   Deamino-NAD+ + ATP + Ammonium -> AMP + Nicotinamide adenine dinucleotide + Diphosphate + H+  (cytosol)
   Genes: Y75_p1715

222. Octanoate non-lipoylated apo domain ligase (OCTNLL)
   ATP + H+ + octanoate (n-C8:0) -> AMP + octanoate (protein bound) + Diphosphate  (cytosol)
   Genes: Y75_p4270

223. thiamine kinase (TMK), EC 2.7.1.89
   Thiamin + ATP -> ADP + H+ + Thiamin monophosphate  (cytosol)
   Genes: Y75_p1076

224. tyrosine lyase (TYRL), EC 4.1.99.19
   Nicotinamide adenine dinucleotide phosphate - reduced + L-Tyrosine + S-Adenosyl-L-methionine -> dehydroglycine + L-Methionine + 5'-Deoxyadenosine + H+ + Nicotinamide adenine dinucleotide phosphate + p-Cresol  (cytosol)
   Genes: Y75_p3206

225. Biotin sulfoxide reductase (BSORx)
   d-biotin d-sulfoxide + Nicotinamide adenine dinucleotide - reduced + H+ -> Biotin + Nicotinamide adenine dinucleotide + H2O  (cytosol)
   Genes: Y75_p3626

226. nmn hydrolysis (NMNR), EC 3.1.3.-, 3.1.3.5
   NMN + H2O -> N-Ribosylnicotinamide + Phosphate  (extracellular space)
   Genes: Y75_p2703

227. ribosylnicotinamide kinase (RNMK), EC 2.7.1.22
   ATP + N-Ribosylnicotinamide -> NMN + H+ + ADP  (cytosol)
   Genes: Y75_p4274

228. Biotin sulfoxide reductase (BSORy), EC 1.-.-.-
   Nicotinamide adenine dinucleotide phosphate - reduced + d-biotin d-sulfoxide + H+ -> Nicotinamide adenine dinucleotide phosphate + Biotin + H2O  (cytosol)
   Genes: Y75_p3626